AGORA2 Escherichia coli H591: Vitamin A metabolism
Organism: Escherichia coli H591
6 reactions and 11 genes.

- NAD+ + All-trans-Retinol <-> H+ + NADH + All-trans-Retinal in the cytosol. Retinol Dehydrogenase (All-Trans) (EC 1.1.1.1, 1.1.1.105), encoded by ECPG_RS15920 or ECPG_RS01840 or ECPG_RS21880 or ECPG_RS05280 or ECPG_RS17225 or WP_001406584.1 or WP_000855625.1.
- H2O + NAD+ + All-trans-Retinal -> 2 H+ + NADH + all-trans-retinoate in the cytosol. Retinal Dehydrogenase (EC 1.2.1.36), encoded by ECPG_RS16360.
- All-trans-Retinol <-> 11-cis-retinol in the cytosol. Retinol Isomerase (11-Cis) (EC 5.2.1.7), encoded by WP_001216325.1.
- Palmitoyl-CoA (n-C16:0CoA) + 11-cis-retinol <-> 11-Cis-Retinyl-Palmitate + CoA in the cytosol. Long-Chain-Alcohol O-Fatty-Acyltransferase (EC 2.3.1.75, 2.3.1.76, 2.3.1.135), encoded by ECPG_RS11920 or WP_000086722.1.
- Acyl coenzyme A + All-trans-Retinol <-> Retinyl Ester + CoA + H+ in the cytosol. Acyl-CoA:retinol O-acyltransferase, encoded by ECPG_RS11920 or WP_000086722.1.
- 9-cis-Retinal + H2O + NAD+ <-> 9-cis-retinoate + 2 H+ + NADH in the cytosol. retinal:NAD+ oxidoreductase, encoded by ECPG_RS16360.